A KEGG organism pathway
Organism: Dolichospermum sp. DET69 (Prokaryotes > Bacteria > Cyanobacteriota > Dolichospermum)
Genes are placed on KEGG's reference pathway by orthology. The organism may not use every step.
Only part of this genome's gene assignments is listed here.

[Reaction sequence 1 (genes listed for only part of it)]
(1) D-Glucose 1-phosphate => dTDP-glucose. Reaction R02328.
(2) dTDP-glucose => dTDP-4-oxo-6-deoxy-D-glucose. dTDP-glucose <=> dTDP-4-oxo-6-deoxy-D-glucose + H2O (R06513, EC 4.2.1.46). Catalysed by dTDP-glucose 4,6-dehydratase: rfbB (EZY12_22975).
(3) dTDP-4-oxo-6-deoxy-D-glucose <=> dTDP-4-dehydro-beta-L-rhamnose (R06514, EC 5.1.3.13). Catalysed by dTDP-4-dehydrorhamnose 3,5-epimerase: rfbC (EZY12_10280), rfbC (EZY12_24560).
(4) dTDP-4-dehydro-beta-L-rhamnose => dTDP-L-rhamnose. Reaction R02777.

[Further reactions]
- D-Glucose 1-phosphate <=> CDP-glucose. CTP + D-Glucose 1-phosphate <=> Diphosphate + CDP-glucose (R00956, EC 2.7.7.33). Catalysed by glucose-1-phosphate cytidylyltransferase: rfbF (EZY12_10315).
- GDP-4-dehydro-6-deoxy-D-mannose => GDP-L-fucose. GDP-L-fucose + NADP+ <=> GDP-4-dehydro-6-deoxy-D-mannose + NADPH + H+ (R05692, EC 1.1.1.271). Catalysed by GDP-L-fucose synthase: EZY12_05185.
- UDP-N-acetyl-alpha-D-glucosamine <=> UDP-N-acetyl-D-mannosamine (R00420, EC 5.1.3.14). Catalysed by UDP-N-acetylglucosamine 2-epimerase (non-hydrolysing): wecB (EZY12_24200).
- N-Acetyl-alpha-D-glucosamine 1-phosphate => UDP-N-acetyl-alpha-D-glucosamine. UTP + N-Acetyl-alpha-D-glucosamine 1-phosphate <=> Diphosphate + UDP-N-acetyl-alpha-D-glucosamine (R00416, EC 2.7.7.23). Catalysed by bifunctional UDP-N-acetylglucosamine pyrophosphorylase / glucosamine-1-phosphate N-acetyltransferase: glmU (EZY12_04525).

The pathway described above: O-Antigen nucleotide sugar biosynthesis - Dolichospermum sp. DET69
KEGG pathway dot00541
Class: Metabolism > Glycan biosynthesis and metabolism

[Modules complete in this genome]
- dTDP-L-Rha biosynthesis, Glc-1P => dTDP-L-Rha (M00793)
